Pathway: Butanoate metabolism - Bacillus sp. NSP9.1
KEGG pathway banp00650
Organism: Bacillus sp. NSP9.1 (Prokaryotes > Bacteria > Bacilli > Bacillus)
The steps and any description are KEGG's general ones. This genome's genes are matched to them by orthology.
Only part of this genome's gene assignments is listed here.
Class: Metabolism > Carbohydrate metabolism

## Reactions
- Succinate <=> Fumarate. Quinone + Succinate <=> Hydroquinone + Fumarate (R02164, EC 1.3.5.1). Catalysed by succinate dehydrogenase iron-sulfur subunit: sdhB (M654_017530).
- Pyruvate => (S)-2-Acetolactate. (S)-2-Acetolactate + CO2 <=> 2 Pyruvate (R00226, EC 2.2.1.6). Catalysed by acetolactate synthase I/III small subunit: ilvN (M654_017440).
